A KEGG organism pathway
Organism: Xanthomonas euvesicatoria pv. citrumelo F1 (Prokaryotes > Bacteria > other Gammaproteobacteria > Xanthomonas) (part 2 of 8)
Derived from the reference map by orthology, which does not show that the pathway is active here.

Reaction sequence 7:
6. New starting compound: 2-Oxobutanoate <=> (S)-2-Aceto-2-hydroxybutanoate. Pyruvate + 2-Oxobutanoate <=> (S)-2-Aceto-2-hydroxybutanoate + CO2 (R08648, EC 2.2.1.6). Catalysed by acetolactate synthase I/II/III large subunit: ilvG; acetolactate synthase II small subunit: ilvM.
7. (S)-2-Aceto-2-hydroxybutanoate <=> (R)-3-Hydroxy-3-methyl-2-oxopentanoate (R05069, EC 1.1.1.86). Catalysed by ketol-acid reductoisomerase: ilvC.
8. (R)-3-Hydroxy-3-methyl-2-oxopentanoate => (R)-2,3-Dihydroxy-3-methylpentanoate. (R)-2,3-Dihydroxy-3-methylpentanoate + NADP+ <=> (R)-3-Hydroxy-3-methyl-2-oxopentanoate + NADPH + H+ (R05068, EC 1.1.1.86). Catalysed by ketol-acid reductoisomerase: ilvC.
9. (R)-2,3-Dihydroxy-3-methylpentanoate <=> (S)-3-Methyl-2-oxopentanoic acid. (R)-2,3-Dihydroxy-3-methylpentanoate <=> (S)-3-Methyl-2-oxopentanoic acid + H2O (R05070, EC 4.2.1.9). Catalysed by dihydroxy-acid dehydratase: ilvD.
10. (S)-3-Methyl-2-oxopentanoic acid <=> L-Isoleucine. L-Isoleucine + 2-Oxoglutarate <=> (S)-3-Methyl-2-oxopentanoic acid + L-Glutamate (R02199, EC 2.6.1.42). Catalysed by branched-chain amino acid aminotransferase: ilvE.

Reaction sequence 8:
1. 5-Phospho-alpha-D-ribose 1-diphosphate <=> 1-(5-Phospho-D-ribosyl)-ATP. 1-(5-Phospho-D-ribosyl)-ATP + Diphosphate <=> ATP + 5-Phospho-alpha-D-ribose 1-diphosphate (R01071, EC 2.4.2.17). Catalysed by ATP phosphoribosyltransferase: hisG (XACM_1854).
2. 1-(5-Phospho-D-ribosyl)-ATP <=> Phosphoribosyl-AMP. 1-(5-Phospho-D-ribosyl)-ATP + H2O <=> Phosphoribosyl-AMP + Diphosphate (R04035, EC 3.6.1.31). Catalysed by phosphoribosyl-AMP cyclohydrolase / phosphoribosyl-ATP pyrophosphohydrolase: hisI (XACM_1861).
3. Phosphoribosyl-AMP <=> 5-(5-Phospho-D-ribosylaminoformimino)-1-(5-phosphoribosyl)-imidazole-4-carboxamide. Phosphoribosyl-AMP + H2O <=> 5-(5-Phospho-D-ribosylaminoformimino)-1-(5-phosphoribosyl)-imidazole-4-carboxamide (R04037, EC 3.5.4.19). Catalysed by phosphoribosyl-AMP cyclohydrolase / phosphoribosyl-ATP pyrophosphohydrolase: hisI.
4. 5-(5-Phospho-D-ribosylaminoformimino)-1-(5-phosphoribosyl)-imidazole-4-carboxamide <=> N-(5'-Phospho-D-1'-ribulosylformimino)-5-amino-1-(5''-phospho-D-ribosyl)-4-imidazolecarboxamide (R04640, EC 5.3.1.16). Catalysed by phosphoribosylformimino-5-aminoimidazole carboxamide ribotide isomerase: hisA (XACM_1859).
5. N-(5'-Phospho-D-1'-ribulosylformimino)-5-amino-1-(5''-phospho-D-ribosyl)-4-imidazolecarboxamide <=> D-erythro-1-(Imidazol-4-yl)glycerol 3-phosphate. N-(5'-Phospho-D-1'-ribulosylformimino)-5-amino-1-(5''-phospho-D-ribosyl)-4-imidazolecarboxamide + L-Glutamine <=> D-erythro-1-(Imidazol-4-yl)glycerol 3-phosphate + 1-(5'-Phosphoribosyl)-5-amino-4-imidazolecarboxamide + L-Glutamate (R04558, EC 4.3.2.10). Catalysed by imidazole glycerol-phosphate synthase subunit HisF: hisF (XACM_1860); imidazole glycerol-phosphate synthase subunit HisH: hisH (XACM_1858).
6. D-erythro-1-(Imidazol-4-yl)glycerol 3-phosphate <=> 3-(Imidazol-4-yl)-2-oxopropyl phosphate. D-erythro-1-(Imidazol-4-yl)glycerol 3-phosphate <=> 3-(Imidazol-4-yl)-2-oxopropyl phosphate + H2O (R03457, EC 4.2.1.19). Catalysed by imidazoleglycerol-phosphate dehydratase / histidinol-phosphatase: hisB (XACM_1857).
7. 3-(Imidazol-4-yl)-2-oxopropyl phosphate <=> L-Histidinol phosphate. L-Histidinol phosphate + 2-Oxoglutarate <=> 3-(Imidazol-4-yl)-2-oxopropyl phosphate + L-Glutamate (R03243, EC 2.6.1.9). Catalysed by histidinol-phosphate aminotransferase: hisC (XACM_1598), hisC (XACM_1856), hisC3 (XACM_3310).
8. L-Histidinol phosphate <=> L-Histidinol. L-Histidinol phosphate + H2O <=> L-Histidinol + Orthophosphate (R03013, EC 3.1.3.15). Catalysed by imidazoleglycerol-phosphate dehydratase / histidinol-phosphatase: hisB.
9. L-Histidinol <=> L-Histidinal. L-Histidinol + NAD+ <=> L-Histidinal + NADH + H+ (R03012, EC 1.1.1.23). Catalysed by histidinol dehydrogenase: hisD (XACM_1855).
10. L-Histidinal <=> L-Histidine. L-Histidinal + H2O + NAD+ <=> L-Histidine + NADH + H+ (R01163, EC 1.1.1.23). Catalysed by histidinol dehydrogenase: hisD.

Reaction sequence 9:
1. alpha-D-Glucose <=> alpha-D-Glucose 6-phosphate. ATP + alpha-D-Glucose <=> ADP + alpha-D-Glucose 6-phosphate (R01786, EC 2.7.1.2). Catalysed by glucokinase: glk (XACM_2177), glk2 (XACM_2990), glk3 (XACM_3040).
2. alpha-D-Glucose 6-phosphate <=> D-Fructose 6-phosphate. Reaction R13199 (pgi), as in step 9 of reaction sequence 6.
3. D-Fructose 6-phosphate <=> D-Fructose 1,6-bisphosphate. ATP + D-Fructose 6-phosphate <=> ADP + D-Fructose 1,6-bisphosphate (R00756, EC 2.7.1.11). Catalysed by ATP-dependent phosphofructokinase / diphosphate-dependent phosphofructokinase: pfkA (XACM_3327).
4. D-Fructose 1,6-bisphosphate <=> Glycerone phosphate + D-Glyceraldehyde 3-phosphate (R01068, EC 4.1.2.13). Catalysed by fructose-bisphosphate aldolase, class I: fbaB (XACM_3233).
5. Glycerone phosphate <=> D-Glyceraldehyde 3-phosphate. D-Glyceraldehyde 3-phosphate <=> Glycerone phosphate (R01015, EC 5.3.1.1). Catalysed by triosephosphate isomerase (TIM): tpiA (XACM_2646).
6. D-Glyceraldehyde 3-phosphate <=> 3-Phospho-D-glyceroyl phosphate. D-Glyceraldehyde 3-phosphate + Orthophosphate + NAD+ <=> 3-Phospho-D-glyceroyl phosphate + NADH + H+ (R01061, EC 1.2.1.12). Catalysed by glyceraldehyde 3-phosphate dehydrogenase (phosphorylating): gapA (XACM_3241).
7. 3-Phospho-D-glyceroyl phosphate <=> 3-Phospho-D-glycerate. ATP + 3-Phospho-D-glycerate <=> ADP + 3-Phospho-D-glyceroyl phosphate (R01512, EC 2.7.2.3). Catalysed by phosphoglycerate kinase: pgk (XACM_3237).
8. 3-Phospho-D-glycerate <=> 2-Phospho-D-glycerate. 2-Phospho-D-glycerate <=> 3-Phospho-D-glycerate (R01518, EC 5.4.2.11). Catalysed by 2,3-bisphosphoglycerate-dependent phosphoglycerate mutase: gpmA (XACM_2815).
9. 2-Phospho-D-glycerate <=> Phosphoenolpyruvate. 2-Phospho-D-glycerate <=> Phosphoenolpyruvate + H2O (R00658, EC 4.2.1.11). Catalysed by enolase 1/2/3: eno (XACM_1740).
10. Phosphoenolpyruvate <=> Pyruvate. ATP + Pyruvate <=> ADP + Phosphoenolpyruvate (R00200, EC 2.7.1.40). Catalysed by pyruvate kinase: pykA (XACM_3235).

Reaction sequence 10:
1. L-Aspartate <=> 4-Phospho-L-aspartate. ATP + L-Aspartate <=> ADP + 4-Phospho-L-aspartate (R00480, EC 2.7.2.4). Catalysed by bifunctional aspartokinase / homoserine dehydrogenase 1: thrA (XACM_1846); bifunctional diaminopimelate decarboxylase / aspartate kinase: lysA (XACM_2843).
2. 4-Phospho-L-aspartate <=> L-Aspartate 4-semialdehyde. L-Aspartate 4-semialdehyde + Orthophosphate + NADP+ <=> 4-Phospho-L-aspartate + NADPH + H+ (R02291, EC 1.2.1.11). Catalysed by aspartate-semialdehyde dehydrogenase: asd (XACM_2664).
3. L-Aspartate 4-semialdehyde <=> (2S,4S)-4-Hydroxy-2,3,4,5-tetrahydrodipicolinate. L-Aspartate 4-semialdehyde + Pyruvate <=> (2S,4S)-4-Hydroxy-2,3,4,5-tetrahydrodipicolinate + H2O (R10147, EC 4.3.3.7). Catalysed by 4-hydroxy-tetrahydrodipicolinate synthase: dapA (XACM_1782).
4. (2S,4S)-4-Hydroxy-2,3,4,5-tetrahydrodipicolinate <=> 2,3,4,5-Tetrahydrodipicolinate. 2,3,4,5-Tetrahydrodipicolinate + NAD+ + H2O <=> (2S,4S)-4-Hydroxy-2,3,4,5-tetrahydrodipicolinate + NADH + H+ (R04198, EC 1.17.1.8). Catalysed by 4-hydroxy-tetrahydrodipicolinate reductase: dapB (XACM_1887). Alternatively: 2,3,4,5-Tetrahydrodipicolinate + NADP+ + H2O <=> (2S,4S)-4-Hydroxy-2,3,4,5-tetrahydrodipicolinate + NADPH + H+ (R04199, EC 1.17.1.8). Catalysed by 4-hydroxy-tetrahydrodipicolinate reductase: dapB.
5. 2,3,4,5-Tetrahydrodipicolinate <=> N-Succinyl-2-L-amino-6-oxoheptanedioate. Succinyl-CoA + 2,3,4,5-Tetrahydrodipicolinate + H2O <=> CoA + N-Succinyl-2-L-amino-6-oxoheptanedioate (R04365, EC 2.3.1.117). Catalysed by 2,3,4,5-tetrahydropyridine-2,6-dicarboxylate N-succinyltransferase: dapD (XACM_1419).
6. N-Succinyl-2-L-amino-6-oxoheptanedioate <=> N-Succinyl-LL-2,6-diaminoheptanedioate. N-Succinyl-LL-2,6-diaminoheptanedioate + 2-Oxoglutarate <=> N-Succinyl-2-L-amino-6-oxoheptanedioate + L-Glutamate (R04475, EC 2.6.1.17). Catalysed by acetylornithine/N-succinyldiaminopimelate aminotransferase: argD (XACM_3316).
7. N-Succinyl-LL-2,6-diaminoheptanedioate <=> LL-2,6-Diaminoheptanedioate. N-Succinyl-LL-2,6-diaminoheptanedioate + H2O <=> Succinate + LL-2,6-Diaminoheptanedioate (R02734, EC 3.5.1.18). Catalysed by succinyl-diaminopimelate desuccinylase: dapE (XACM_1421).
8. LL-2,6-Diaminoheptanedioate <=> meso-2,6-Diaminoheptanedioate (R02735, EC 5.1.1.7). Catalysed by diaminopimelate epimerase: dapF (XACM_0635).
9. meso-2,6-Diaminoheptanedioate <=> L-Lysine. meso-2,6-Diaminoheptanedioate <=> L-Lysine + CO2 (R00451, EC 4.1.1.20). Catalysed by diaminopimelate decarboxylase: XACM_3097; bifunctional diaminopimelate decarboxylase / aspartate kinase: lysA.

Reaction sequence 11:
1. L-Glutamate <=> L-Glutamyl-tRNA(Glu). tRNA(Glu) + L-Glutamate + ATP <=> L-Glutamyl-tRNA(Glu) + Diphosphate + AMP (R05578, EC 6.1.1.17). Catalysed by glutamyl-tRNA synthetase: gltX (XACM_2793).
2. L-Glutamyl-tRNA(Glu) <=> (S)-4-Amino-5-oxopentanoate. L-Glutamyl-tRNA(Glu) + NADPH + H+ <=> (S)-4-Amino-5-oxopentanoate + tRNA(Glu) + NADP+ (R04109, EC 1.2.1.70). Catalysed by glutamyl-tRNA reductase: hemA (XACM_0924).
3. (S)-4-Amino-5-oxopentanoate <=> 5-Aminolevulinate. 5-Aminolevulinate <=> (S)-4-Amino-5-oxopentanoate (R02272, EC 5.4.3.8). Catalysed by glutamate-1-semialdehyde 2,1-aminomutase: hemL (XACM_3307), hemL (XACM_4116).
4. 5-Aminolevulinate <=> Porphobilinogen. 2 5-Aminolevulinate <=> Porphobilinogen + 2 H2O (R00036, EC 4.2.1.24). Catalysed by porphobilinogen synthase: hemB (XACM_3908).
5. Porphobilinogen <=> Hydroxymethylbilane. 4 Porphobilinogen + H2O <=> Hydroxymethylbilane + 4 Ammonia (R00084, EC 2.5.1.61). Catalysed by hydroxymethylbilane synthase: hemC (XACM_0624).
6. Hydroxymethylbilane <=> Uroporphyrinogen III. Hydroxymethylbilane <=> Uroporphyrinogen III + H2O (R03165, EC 4.2.1.75). Catalysed by uroporphyrinogen-III synthase: hemD (XACM_0201).
7. Uroporphyrinogen III <=> Coproporphyrinogen III. Uroporphyrinogen III <=> Coproporphyrinogen III + 4 CO2 (R03197, EC 4.1.1.37). Catalysed by uroporphyrinogen decarboxylase: hemE (XACM_2948).
8. Coproporphyrinogen III <=> Protoporphyrinogen IX. Coproporphyrinogen III + Oxygen <=> Protoporphyrinogen IX + 2 CO2 + 2 H2O (R03220, EC 1.3.3.3). Catalysed by coproporphyrinogen III oxidase: hemF (XACM_3976).
9. Protoporphyrinogen IX <=> Protoporphyrin. Protoporphyrinogen IX + 3 Acceptor <=> Protoporphyrin + 3 Reduced acceptor (R12605, EC 1.3.99.-). Catalysed by protoporphyrinogen IX oxidase: XACM_1390.
10. Protoporphyrin <=> Heme. Protoporphyrin + Fe2+ <=> Heme + 2 H+ (R00310, EC 4.98.1.1). Catalysed by protoporphyrin/coproporphyrin ferrochelatase: hemH (XACM_4093).

Reaction sequence 12:
1. Cob(II)yrinate a,c diamide <=> Adenosyl cobyrinate a,c diamide. 2 ATP + 2 Cob(II)yrinate a,c diamide + [Reduced NADPH---hemoprotein reductase] <=> 2 Triphosphate + 2 Adenosyl cobyrinate a,c diamide + [Oxidized NADPH---hemoprotein reductase] (R12184, EC 2.5.1.17). Catalysed by cob(I)alamin adenosyltransferase: XACM_0850; cob(I)alamin adenosyltransferase: cobA (XACM_3105).
2. Adenosyl cobyrinate a,c diamide <=> Adenosyl cobyrinate hexaamide. Adenosyl cobyrinate a,c diamide + 4 L-Glutamine + 4 ATP + 4 H2O <=> Adenosyl cobyrinate hexaamide + 4 L-Glutamate + 4 Orthophosphate + 4 ADP (R05225, EC 6.3.5.10). Catalysed by adenosylcobyric acid synthase: cobQ (XACM_3103).
3. Adenosyl cobyrinate hexaamide <=> Adenosyl cobinamide. ATP + Adenosyl cobyrinate hexaamide + (R)-1-Aminopropan-2-ol <=> ADP + Orthophosphate + Adenosyl cobinamide (R07302, EC 6.3.1.10). Catalysed by adenosylcobinamide-phosphate synthase: cobD (XACM_3104).
4. Adenosyl cobinamide <=> Adenosyl cobinamide phosphate. Adenosyl cobinamide + ATP <=> Adenosyl cobinamide phosphate + ADP (R05221, EC 2.7.1.156). Catalysed by adenosylcobinamide kinase / adenosylcobinamide-phosphate guanylyltransferase: cobU (XACM_3102). Alternatively: Adenosyl cobinamide + GTP <=> Adenosyl cobinamide phosphate + GDP (R06558, EC 2.7.1.156). Catalysed by adenosylcobinamide kinase / adenosylcobinamide-phosphate guanylyltransferase: cobU.
* Alternative to steps 3-4: Adenosyl cobyrinate hexaamide <=> Adenosyl cobinamide phosphate. Adenosyl cobyrinate hexaamide + D-1-Aminopropan-2-ol O-phosphate + ATP <=> Adenosyl cobinamide phosphate + ADP + Orthophosphate (R06529, EC 6.3.1.10). Catalysed by adenosylcobinamide-phosphate synthase: cobD.
5. Adenosyl cobinamide phosphate <=> Adenosine-GDP-cobinamide. Adenosyl cobinamide phosphate + GTP <=> Adenosine-GDP-cobinamide + Diphosphate (R05222, EC 2.7.7.62). Catalysed by adenosylcobinamide kinase / adenosylcobinamide-phosphate guanylyltransferase: cobU.
6. New starting compound: Dimethylbenzimidazole <=> N1-(5-Phospho-alpha-D-ribosyl)-5,6-dimethylbenzimidazole. Nicotinate D-ribonucleotide + Dimethylbenzimidazole <=> Nicotinate + N1-(5-Phospho-alpha-D-ribosyl)-5,6-dimethylbenzimidazole + H+ (R04148, EC 2.4.2.21). Catalysed by nicotinate-nucleotide--dimethylbenzimidazole phosphoribosyltransferase: cobT (XACM_3101).
7. N1-(5-Phospho-alpha-D-ribosyl)-5,6-dimethylbenzimidazole <=> alpha-Ribazole. N1-(5-Phospho-alpha-D-ribosyl)-5,6-dimethylbenzimidazole + H2O <=> alpha-Ribazole + Orthophosphate (R04594, EC 3.1.3.73). Catalysed by alpha-ribazole phosphatase: XACM_3100.
8. Adenosine-GDP-cobinamide + alpha-Ribazole <=> Cobamide coenzyme. Cobamide coenzyme + GMP <=> Adenosine-GDP-cobinamide + alpha-Ribazole (R05223, EC 2.7.8.26). Catalysed by adenosylcobinamide-GDP ribazoletransferase: cobS (XACM_3099).

Reaction sequence 13:
1. GTP <=> 2,5-Diamino-6-(5-phospho-D-ribosylamino)pyrimidin-4(3H)-one. GTP + 4 H2O <=> Formate + 2,5-Diamino-6-(5-phospho-D-ribosylamino)pyrimidin-4(3H)-one + 2 Orthophosphate (R00425, EC 3.5.4.25). Catalysed by GTP cyclohydrolase II: XACM_3692; 3,4-dihydroxy 2-butanone 4-phosphate synthase / GTP cyclohydrolase II: ribB (XACM_0745).
2. 2,5-Diamino-6-(5-phospho-D-ribosylamino)pyrimidin-4(3H)-one <=> 5-Amino-6-(5'-phosphoribosylamino)uracil. 2,5-Diamino-6-(5-phospho-D-ribosylamino)pyrimidin-4(3H)-one + H2O <=> 5-Amino-6-(5'-phosphoribosylamino)uracil + Ammonia (R03459, EC 3.5.4.26). Catalysed by diaminohydroxyphosphoribosylaminopyrimidine deaminase / 5-amino-6-(5-phosphoribosylamino)uracil reductase: ribD (XACM_0742).
3. 5-Amino-6-(5'-phosphoribosylamino)uracil <=> 5-Amino-6-(5'-phospho-D-ribitylamino)uracil. 5-Amino-6-(5'-phospho-D-ribitylamino)uracil + NADP+ <=> 5-Amino-6-(5'-phosphoribosylamino)uracil + NADPH + H+ (R03458, EC 1.1.1.193). Catalysed by diaminohydroxyphosphoribosylaminopyrimidine deaminase / 5-amino-6-(5-phosphoribosylamino)uracil reductase: ribD.
4. 5-Amino-6-(5'-phospho-D-ribitylamino)uracil <=> 5-Amino-6-(1-D-ribitylamino)uracil. 5-Amino-6-(5'-phospho-D-ribitylamino)uracil + H2O <=> 5-Amino-6-(1-D-ribitylamino)uracil + Orthophosphate (R07280, EC 3.1.3.104). Catalysed by FMN hydrolase / 5-amino-6-(5-phospho-D-ribitylamino)uracil phosphatase: XACM_3855.
5. New starting compound: D-Ribulose 5-phosphate <=> L-3,4-Dihydroxybutan-2-one 4-phosphate. D-Ribulose 5-phosphate <=> L-3,4-Dihydroxybutan-2-one 4-phosphate + Formate (R07281, EC 4.1.99.12). Catalysed by 3,4-dihydroxy 2-butanone 4-phosphate synthase / GTP cyclohydrolase II: ribB.
6. 5-Amino-6-(1-D-ribitylamino)uracil + L-3,4-Dihydroxybutan-2-one 4-phosphate <=> 6,7-Dimethyl-8-(D-ribityl)lumazine. 5-Amino-6-(1-D-ribitylamino)uracil + L-3,4-Dihydroxybutan-2-one 4-phosphate <=> 6,7-Dimethyl-8-(D-ribityl)lumazine + 2 H2O + Orthophosphate (R04457, EC 2.5.1.78). Catalysed by 6,7-dimethyl-8-ribityllumazine synthase: ribH (XACM_0746).
7. 6,7-Dimethyl-8-(D-ribityl)lumazine <=> Riboflavin. 2 6,7-Dimethyl-8-(D-ribityl)lumazine <=> Riboflavin + 5-Amino-6-(1-D-ribitylamino)uracil (R00066, EC 2.5.1.9). Catalysed by riboflavin synthase: ribE (XACM_0744).
8. Riboflavin <=> FMN. ATP + Riboflavin <=> ADP + FMN (R00549, EC 2.7.1.26). Catalysed by riboflavin kinase / FMN adenylyltransferase: ribF (XACM_1229).
9. FMN <=> FAD. ATP + FMN <=> Diphosphate + FAD (R00161, EC 2.7.7.2). Catalysed by riboflavin kinase / FMN adenylyltransferase: ribF.

Reaction sequence 14 (genes listed for only part of it):
1. L-Methionine <=> S-Adenosyl-L-methionine. Orthophosphate + Diphosphate + S-Adenosyl-L-methionine <=> ATP + L-Methionine + H2O (R00177, EC 2.5.1.6). Catalysed by S-adenosylmethionine synthetase: metK (XACM_0809).
2. S-Adenosyl-L-methionine <=> S-Adenosylmethioninamine. S-Adenosyl-L-methionine + H+ <=> S-Adenosylmethioninamine + CO2 (R00178, EC 4.1.1.50). Catalysed by S-adenosylmethionine decarboxylase: speD (XACM_0477).
3. S-Adenosylmethioninamine <=> 5'-Methylthioadenosine. S-Adenosylmethioninamine + Putrescine <=> 5'-Methylthioadenosine + Spermidine (R01920, EC 2.5.1.16). Catalysed by spermidine synthase: speE (XACM_3818).
4. 5'-Methylthioadenosine <=> 5-Methylthio-D-ribose. Reaction R01401. No gene is listed for this step.
5. 5-Methylthio-D-ribose <=> S-Methyl-5-thio-D-ribose 1-phosphate. Reaction R04143. No gene is listed for this step.
* Alternative to steps 4-5: 5'-Methylthioadenosine <=> S-Methyl-5-thio-D-ribose 1-phosphate. 5'-Methylthioadenosine + Orthophosphate <=> Adenine + S-Methyl-5-thio-D-ribose 1-phosphate (R01402, EC 2.4.2.28). Catalysed by purine-nucleoside/S-methyl-5'-thioadenosine phosphorylase / adenosine deaminase: XACM_3126.
6. S-Methyl-5-thio-D-ribose 1-phosphate <=> S-Methyl-5-thio-D-ribulose 1-phosphate (R04420, EC 5.3.1.23). Catalysed by methylthioribose-1-phosphate isomerase: mtnA (XACM_1602).
7. S-Methyl-5-thio-D-ribulose 1-phosphate <=> 2,3-Diketo-5-methylthiopentyl-1-phosphate. S-Methyl-5-thio-D-ribulose 1-phosphate <=> 2,3-Diketo-5-methylthiopentyl-1-phosphate + H2O (R07392, EC 4.2.1.109). Catalysed by methylthioribulose-1-phosphate dehydratase: XACM_1866.
8. 2,3-Diketo-5-methylthiopentyl-1-phosphate <=> 2-Hydroxy-3-keto-5-methylthiopentenyl-1-phosphate. Reaction R07393. No gene is listed for this step.
9. 2-Hydroxy-3-keto-5-methylthiopentenyl-1-phosphate <=> 1,2-Dihydroxy-5-(methylthio)pent-1-en-3-one. Reaction R07394. No gene is listed for this step.
* Alternative to steps 8-9: 2,3-Diketo-5-methylthiopentyl-1-phosphate <=> 1,2-Dihydroxy-5-(methylthio)pent-1-en-3-one. 2,3-Diketo-5-methylthiopentyl-1-phosphate + H2O <=> 1,2-Dihydroxy-5-(methylthio)pent-1-en-3-one + Orthophosphate (R07395, EC 3.1.3.77). Catalysed by enolase-phosphatase E1: XACM_1864.
10. 1,2-Dihydroxy-5-(methylthio)pent-1-en-3-one <=> 4-Methylthio-2-oxobutanoic acid. 1,2-Dihydroxy-5-(methylthio)pent-1-en-3-one + Oxygen <=> 4-Methylthio-2-oxobutanoic acid + Formate (R07364, EC 1.13.11.54). Catalysed by 1,2-dihydroxy-3-keto-5-methylthiopentene dioxygenase: XACM_1865.
11. 4-Methylthio-2-oxobutanoic acid <=> L-Methionine. 4-Methylthio-2-oxobutanoic acid + L-Glutamate <=> L-Methionine + 2-Oxoglutarate (R07396, EC 2.6.1.57). Catalysed by aromatic-amino-acid transaminase: tyrB (XACM_0100).

Reaction sequence 15:
1. L-Leucine <=> 4-Methyl-2-oxopentanoate. L-Leucine + 2-Oxoglutarate <=> 4-Methyl-2-oxopentanoate + L-Glutamate (R01090, EC 2.6.1.42). Catalysed by branched-chain amino acid aminotransferase: ilvE.
2. 4-Methyl-2-oxopentanoate + Enzyme N6-(lipoyl)lysine => [Dihydrolipoyllysine-residue (2-methylpropanoyl)transferase] S-(3-methylbutanoyl)dihydrolipoyllysine. 4-Methyl-2-oxopentanoate + Thiamin diphosphate <=> 3-Methyl-1-hydroxybutyl-ThPP + CO2 (R07601, EC 1.2.4.4). Catalysed by 2-oxoisovalerate dehydrogenase E1 component subunit alpha: XACM_0439; 2-oxoisovalerate dehydrogenase E1 component subunit beta: XACM_0438. Then: 3-Methyl-1-hydroxybutyl-ThPP + Enzyme N6-(lipoyl)lysine <=> [Dihydrolipoyllysine-residue (2-methylpropanoyl)transferase] S-(3-methylbutanoyl)dihydrolipoyllysine + Thiamin diphosphate (R07602, EC 1.2.4.4). Catalysed by 2-oxoisovalerate dehydrogenase E1 component subunit alpha: XACM_0439; 2-oxoisovalerate dehydrogenase E1 component subunit beta: XACM_0438.
3. [Dihydrolipoyllysine-residue (2-methylpropanoyl)transferase] S-(3-methylbutanoyl)dihydrolipoyllysine <=> 3-Methylbutanoyl-CoA + Enzyme N6-(dihydrolipoyl)lysine. 3-Methylbutanoyl-CoA + Enzyme N6-(dihydrolipoyl)lysine <=> CoA + [Dihydrolipoyllysine-residue (2-methylpropanoyl)transferase] S-(3-methylbutanoyl)dihydrolipoyllysine (R04097, EC 2.3.1.168). Catalysed by 2-oxoisovalerate dehydrogenase E2 component (dihydrolipoyl transacylase): XACM_0436.
4. Enzyme N6-(dihydrolipoyl)lysine <=> Enzyme N6-(lipoyl)lysine. Reaction R07618 (ldp, lpdA), as in step 6 of reaction sequence 3.
5. From the product of step 3: 3-Methylbutanoyl-CoA <=> 3-Methylcrotonyl-CoA. 3-Methylbutanoyl-CoA + FAD <=> 3-Methylcrotonyl-CoA + FADH2 (R04095, EC 1.3.8.4). Catalysed by isovaleryl-CoA dehydrogenase: acdA (XACM_0251).
6. 3-Methylcrotonyl-CoA <=> 3-Methylglutaconyl-CoA. ATP + 3-Methylcrotonyl-CoA + HCO3- <=> ADP + Orthophosphate + 3-Methylglutaconyl-CoA (R04138, EC 6.4.1.4). Catalysed by 3-methylcrotonyl-CoA carboxylase alpha subunit: accC (XACM_0249); 3-methylcrotonyl-CoA carboxylase beta subunit: accD (XACM_0250).
7. 3-Methylglutaconyl-CoA <=> (S)-3-Hydroxy-3-methylglutaryl-CoA. (S)-3-Hydroxy-3-methylglutaryl-CoA <=> 3-Methylglutaconyl-CoA + H2O (R02085, EC 4.2.1.18). Catalysed by methylglutaconyl-CoA hydratase: XACM_1880.
8. (S)-3-Hydroxy-3-methylglutaryl-CoA <=> Acetoacetate. (S)-3-Hydroxy-3-methylglutaryl-CoA <=> Acetyl-CoA + Acetoacetate (R01360, EC 4.1.3.4). Catalysed by hydroxymethylglutaryl-CoA lyase: mvaB (XACM_1877).

Reaction sequence 16:
1. ADP <=> dADP. dADP + Thioredoxin disulfide + H2O <=> Thioredoxin + ADP (R02017, EC 1.17.4.1). Catalysed by ribonucleoside-diphosphate reductase alpha chain: nrdA (XACM_3938); ribonucleoside-diphosphate reductase beta chain: nrdF (XACM_3937).
2. dADP <=> dATP. ATP + dADP <=> ADP + dATP (R01137, EC 2.7.4.6). Catalysed by nucleoside-diphosphate kinase: ndk (XACM_2042).
3. New starting compound: GDP <=> dGDP. dGDP + Thioredoxin disulfide + H2O <=> GDP + Thioredoxin (R02019, EC 1.17.4.1). Catalysed by ribonucleoside-diphosphate reductase alpha chain: nrdA; ribonucleoside-diphosphate reductase beta chain: nrdF.
4. dGDP <=> dGTP. ATP + dGDP <=> ADP + dGTP (R01857, EC 2.7.4.6). Catalysed by nucleoside-diphosphate kinase: ndk.
5. New starting compound: CDP <=> dCDP. dCDP + Thioredoxin disulfide + H2O <=> Thioredoxin + CDP (R02024, EC 1.17.4.1). Catalysed by ribonucleoside-diphosphate reductase alpha chain: nrdA; ribonucleoside-diphosphate reductase beta chain: nrdF.
6. dCDP <=> dCTP. ATP + dCDP <=> ADP + dCTP (R02326, EC 2.7.4.6). Catalysed by nucleoside-diphosphate kinase: ndk.
7. New starting compound: UDP <=> dUDP. dUDP + Thioredoxin disulfide + H2O <=> Thioredoxin + UDP (R02018, EC 1.17.4.1). Catalysed by ribonucleoside-diphosphate reductase alpha chain: nrdA; ribonucleoside-diphosphate reductase beta chain: nrdF.
8. dUDP <=> dUTP. ATP + dUDP <=> ADP + dUTP (R02331, EC 2.7.4.6). Catalysed by nucleoside-diphosphate kinase: ndk.

Reaction sequence 17:
1. L-Glutamyl-tRNA(Glu) <=> (S)-4-Amino-5-oxopentanoate. Reaction R04109 (hemA), as in step 2 of reaction sequence 11.
2. (S)-4-Amino-5-oxopentanoate <=> 5-Aminolevulinate. Reaction R02272 (hemL), as in step 3 of reaction sequence 11.
3. 5-Aminolevulinate <=> Porphobilinogen. Reaction R00036 (hemB), as in step 4 of reaction sequence 11.
4. Porphobilinogen <=> Hydroxymethylbilane. Reaction R00084 (hemC), as in step 5 of reaction sequence 11.
5. Hydroxymethylbilane <=> Uroporphyrinogen III. Reaction R03165 (hemD), as in step 6 of reaction sequence 11.
6. Uroporphyrinogen III <=> Precorrin 2. 2 S-Adenosyl-L-methionine + Uroporphyrinogen III <=> 2 S-Adenosyl-L-homocysteine + Precorrin 2 (R03194, EC 2.1.1.107). Catalysed by uroporphyrin-III C-methyltransferase / precorrin-2 dehydrogenase / sirohydrochlorin ferrochelatase: cysG (XACM_3229); uroporphyrin-III C-methyltransferase: XACM_2074; uroporphyrin-III C-methyltransferase: XACM_0200.
7. Precorrin 2 <=> Sirohydrochlorin. Precorrin 2 + NAD+ <=> Sirohydrochlorin + NADH + H+ (R03947, EC 1.3.1.76). Catalysed by uroporphyrin-III C-methyltransferase / precorrin-2 dehydrogenase / sirohydrochlorin ferrochelatase: cysG; precorrin-2 dehydrogenase: XACM_2067.
8. Sirohydrochlorin <=> Siroheme. Siroheme + 2 H+ <=> Fe2+ + Sirohydrochlorin (R02864, EC 4.99.1.4). Catalysed by uroporphyrin-III C-methyltransferase / precorrin-2 dehydrogenase / sirohydrochlorin ferrochelatase: cysG.

Reaction sequence 18:
1. L-Glutamate <=> N-Acetyl-L-glutamate. Acetyl-CoA + L-Glutamate <=> CoA + N-Acetyl-L-glutamate (R00259, EC 2.3.1.1). Catalysed by bifunctional N-acetylglutamate synthase/kinase: argB (XACM_2357).
2. N-Acetyl-L-glutamate <=> N-Acetyl-L-glutamate 5-phosphate. ATP + N-Acetyl-L-glutamate <=> ADP + N-Acetyl-L-glutamate 5-phosphate (R02649, EC 2.7.2.8). Catalysed by bifunctional N-acetylglutamate synthase/kinase: argB.
3. N-Acetyl-L-glutamate 5-phosphate <=> N-Acetyl-L-glutamate 5-semialdehyde. N-Acetyl-L-glutamate 5-semialdehyde + Orthophosphate + NADP+ <=> N-Acetyl-L-glutamate 5-phosphate + NADPH + H+ (R03443, EC 1.2.1.38). Catalysed by N-acetyl-gamma-glutamyl-phosphate reductase: argC (XACM_2355).
4. N-Acetyl-L-glutamate 5-semialdehyde <=> N-Acetylornithine. N-Acetylornithine + 2-Oxoglutarate <=> N-Acetyl-L-glutamate 5-semialdehyde + L-Glutamate (R02283, EC 2.6.1.11). Catalysed by acetylornithine/N-succinyldiaminopimelate aminotransferase: argD.
5. N-Acetylornithine + Carbamoyl phosphate <=> N-Acetyl-L-citrulline. Carbamoyl phosphate + N-Acetylornithine <=> Orthophosphate + N-Acetyl-L-citrulline (R07245, EC 2.1.3.9). Catalysed by N-acetylornithine carbamoyltransferase: argF (XACM_2361).
6. N-Acetyl-L-citrulline <=> L-Citrulline. N-Acetyl-L-citrulline + H2O <=> Acetate + L-Citrulline (R09107, EC 3.5.1.16). Catalysed by acetylornithine deacetylase: argE (XACM_2358).
7. L-Citrulline + L-Aspartate <=> N-(L-Arginino)succinate. ATP + L-Citrulline + L-Aspartate <=> AMP + Diphosphate + N-(L-Arginino)succinate (R01954, EC 6.3.4.5). Catalysed by argininosuccinate synthase: argG (XACM_2360).
8. N-(L-Arginino)succinate <=> L-Arginine + Fumarate. N-(L-Arginino)succinate <=> Fumarate + L-Arginine (R01086, EC 4.3.2.1). Catalysed by argininosuccinate lyase: argH (XACM_2354).

Reaction sequence 19:
1. GTP <=> Formamidopyrimidine nucleoside triphosphate. Reaction R00428 (folE, XACM_1805), as in step 1 of reaction sequence 4.
2. Formamidopyrimidine nucleoside triphosphate <=> 2,5-Diaminopyrimidine nucleoside triphosphate. Reaction R05046 (folE, XACM_1805), as in step 2 of reaction sequence 4.
3. 2,5-Diaminopyrimidine nucleoside triphosphate <=> 2,5-Diamino-6-(5'-triphosphoryl-3',4'-trihydroxy-2'-oxopentyl)-amino-4-oxopyrimidine. Reaction R05048 (folE, XACM_1805), as in step 3 of reaction sequence 4.
4. 2,5-Diamino-6-(5'-triphosphoryl-3',4'-trihydroxy-2'-oxopentyl)-amino-4-oxopyrimidine <=> 7,8-Dihydroneopterin 3'-triphosphate. Reaction R04639 (folE, XACM_1805), as in step 4 of reaction sequence 4.
5. 7,8-Dihydroneopterin 3'-triphosphate <=> 6-Carboxy-5,6,7,8-tetrahydropterin. 7,8-Dihydroneopterin 3'-triphosphate + H2O <=> 6-Carboxy-5,6,7,8-tetrahydropterin + Acetaldehyde + Triphosphate (R09959, EC 4.1.2.50). Catalysed by 6-pyruvoyltetrahydropterin/6-carboxytetrahydropterin synthase: ptps (XACM_3511).
6. 6-Carboxy-5,6,7,8-tetrahydropterin <=> 7-Carboxy-7-carbaguanine. 6-Carboxy-5,6,7,8-tetrahydropterin <=> 7-Carboxy-7-carbaguanine + Ammonia (R10002, EC 4.3.99.3). Catalysed by 7-carboxy-7-deazaguanine synthase: XACM_3058.
7. 7-Carboxy-7-carbaguanine <=> 7-Cyano-7-carbaguanine. 2 ATP + Ammonia + 7-Carboxy-7-carbaguanine <=> 2 AMP + 2 Diphosphate + 7-Cyano-7-carbaguanine (R09978, EC 6.3.4.20). Catalysed by 7-cyano-7-deazaguanine synthase: XACM_3056.
8. 7-Cyano-7-carbaguanine <=> 7-Aminomethyl-7-carbaguanine. 7-Aminomethyl-7-carbaguanine + 2 NADP+ <=> 7-Cyano-7-carbaguanine + 2 NADPH + 2 H+ (R07605, EC 1.7.1.13). Catalysed by 7-cyano-7-deazaguanine reductase: queF (XACM_3740).

Reaction sequence 20:
1. Oxaloacetate + Propanoyl-CoA <=> 2-Methylcitrate. 2-Methylcitrate + CoA <=> Propanoyl-CoA + Oxaloacetate + H2O (R00931, EC 2.3.3.5). Catalysed by 2-methylcitrate synthase: XACM_1104.
2. 2-Methylcitrate <=> 2-Methyl-trans-aconitate. 2-Methylcitrate <=> 2-Methyl-trans-aconitate + H2O (R11263, EC 4.2.1.117). Catalysed by 2-methylcitrate dehydratase (2-methyl-trans-aconitate forming): acnA (XACM_1105).
3. 2-Methyl-trans-aconitate <=> (Z)-But-2-ene-1,2,3-tricarboxylate (R11264, EC 5.3.3.-). Catalysed by 2-methylaconitate isomerase: XACM_1107.
4. (Z)-But-2-ene-1,2,3-tricarboxylate <=> (2S,3R)-3-Hydroxybutane-1,2,3-tricarboxylate. (2S,3R)-3-Hydroxybutane-1,2,3-tricarboxylate <=> (Z)-But-2-ene-1,2,3-tricarboxylate + H2O (R04425, EC 4.2.1.99). Catalysed by aconitate hydratase 2 / 2-methylisocitrate dehydratase: acnB; aconitate hydratase A / 2-methylisocitrate dehydratase: acnA.
5. (2S,3R)-3-Hydroxybutane-1,2,3-tricarboxylate <=> Succinate. (2S,3R)-3-Hydroxybutane-1,2,3-tricarboxylate <=> Pyruvate + Succinate (R00409, EC 4.1.3.30). Catalysed by isocitrate/methylisocitrate lyase: aceA (XACM_0243); methylisocitrate lyase: prpB (XACM_1103).
6. Succinate <=> Fumarate. Reaction R02164 (sdhA, sdhB, XACM_2182, XACM_2183), as in step 8 of reaction sequence 3.
7. Fumarate <=> (S)-Malate. Reaction R01082 (XACM_1449, fumC), as in step 9 of reaction sequence 3.
8. (S)-Malate <=> Oxaloacetate. Reaction R00342 (mdh), as in step 10 of reaction sequence 3.

Reaction sequence 21:
1. Phosphoenolpyruvate + D-Erythrose 4-phosphate <=> 2-Dehydro-3-deoxy-D-arabino-heptonate 7-phosphate. Phosphoenolpyruvate + D-Erythrose 4-phosphate + H2O <=> 2-Dehydro-3-deoxy-D-arabino-heptonate 7-phosphate + Orthophosphate (R01826, EC 2.5.1.54). Catalysed by 3-deoxy-7-phosphoheptulonate synthase: aroG (XACM_0534), XACM_0982.

Name of this pathway: Metabolic pathways - Xanthomonas euvesicatoria pv. citrumelo F1
KEGG pathway xax01100
